# Cardiolipin Biosynthesis CL(12:0/16:0/16:1(11Z)/26:1(9Z)) (SMP0006391, PW007189)

Organism: Saccharomyces cerevisiae
Category: Metabolite Pathway / Metabolic

## Summary
The biosynthesis of cardiolipin (CL) begins in the endoplasmic reticulum. Glycerone phosphate interacts with an NADPH resulting in the release of NADP and glycerol 3-phosphate. Glycerol 3-phosphate reacts with glycerol-3-phosphate O-acyltransferase resulting in the release of 1-acyl-sn-glycerol 3-phosphate (lysophosphatidic acid or LysoPA). The resulting compound reacts with an acyl-CoA via lysophosphatidate acyltransferase, resulting in the release of a phosphatidic acid (PA or 1,2-diacyl-sn-glycerol 3-phosphate). Phosphatidic acid is transported to the mitochondrial outer membrane. Once in, it gets transported into the mitochondrial inner membrane. The phosphatidic acid reacts with cytidine triphosphate through a phosphatidate cytidyltransferase resulting in the release of a CDP-diacylglycerol (CDP-DG). The resulting compound reacts with a glycerol 3-phosphate through a CDP-diacylglycerol-glycerol-3-phosphate 3-phosphatidyltransferase resulting in the release of cytidine monophosphate and phosphatidylglycerophosphate (PGP). PGP reacts with phosphatidylglycerophosphatase GEP4 resulting in the release of phosphatidylglycerol (PG). PG reacts with a CDP-DG through a cardiolipin synthase resulting in the release of CL and cytidine monophosphate. Cardiolipin remodelling begins with the removal of an acyl chain to form 1-monolysocardiolipin (1-MLCL) via the lipase Cld1p. This is followed by the enzyme Taz1p transferring an acyl chain from a phospholipid (e.g. phosphatidylcholine) to reform cardiolipin.

## Reactions
1. Hydrogen Ion + Glycerone phosphate + NADPH => NADP + Glycerol 3-phosphate
2. (2E)-Hexadecenoyl-CoA + Glycerol 3-phosphate => Coenzyme A + 1-palmitoylglycerol 3-phosphate; catalysed by Glycerol-3-phosphate O-acyltransferase (GPT2, SCT1)
3. Palmityl-CoA + 1-palmitoylglycerol 3-phosphate => Coenzyme A + PA(12:0/16:0); catalysed by oleoyl-CoA: lysophosphatidate acyltransferase (LOA1, ALE1, TGL4, SLC1, TGL5)
4. Transport: PA(12:0/16:0) [Mitochondrial Outer Membrane] => PA(12:0/16:0) [Inner Membrane]; transporter: Ups1/Mdm35p heterodimer (UPS1, MDM35)
5. Transport: PA(12:0/16:0) [Endoplasmic Reticulum] => PA(12:0/16:0) [Mitochondrial Outer Membrane]; transporter: ERMES COMPLEX (MMM1, MDM12, MDM10, MDM34)
6. PA(12:0/16:0) + Cytidine triphosphate + Hydrogen Ion => CDP-DG(12:0/16:0) + Pyrophosphate; catalysed by Phosphatidate cytidylyltransferase (CDS1, TAM41); EC 2.7.7.41
7. CDP-DG(12:0/16:0) + Glycerol 3-phosphate => Cytidine monophosphate + PGP(16:0/16:0) + Hydrogen Ion; catalysed by CDP-diacylglycerol--glycerol-3-phosphate 3-phosphatidyltransferase (PGS1); EC 2.7.8.5
8. Water + PGP(16:0/16:0) => PG(16:0/16:0) + Phosphate; catalysed by Phosphatidylglycerophosphatase GEP4, mitochondrial (GEP4); EC 3.1.3.27
9. CDP-DG(16:1(11Z)/26:1(9Z)) + PG(16:0/16:0) => Cytidine monophosphate + Hydrogen Ion + CL(12:0/16:0/16:1(11Z)/26:1(9Z)); catalysed by Cardiolipin synthase (CMP-forming) (CRD1); EC 2.7.8.41
10. CL(12:0/16:0/16:1(11Z)/26:1(9Z)) => CL(12:0/16:0/16:1(11Z)/26:1(9Z)) (the change is not specified)
11. CL(12:0/16:0/16:1(11Z)/26:1(9Z)) => 1-MLCL(0:0/16:0/16:0/16:0); catalysed by lipase Cldp1 (CENPK1137D_3078)
12. 1-MLCL(0:0/16:0/16:0/16:0) => 2-MLCL(16:0/16:0/16:0/0:0)
13. 2-MLCL(16:0/16:0/16:0/0:0) => 2-MLCL(16:0/16:0/16:0/0:0) (the change is not specified)
14. 2-MLCL(16:0/16:0/16:0/0:0) => CL(12:0/16:0/16:1(11Z)/26:1(9Z)); catalysed by transacylase Taz1p (CENPK1137D_1833)

## Proteins
Glycerol-3-phosphate O-acyltransferase 2 (GPT2, P36148); Glycerol-3-phosphate O-acyltransferase 1 (SCT1, P32784); acyl-CoA:lyso-phospholipid acyltransferase (ALE1, Q08548); Probable 1-acyl-sn-glycerol-3-phosphate acyltransferase (SLC1, P33333); Lipase 4 (TGL4, P36165); Lysophosphatidic acid:oleoyl-CoA acyltransferase 1 (LOA1, Q06508); Lipase 5 (TGL5, Q12043); CDP-diacylglycerol--glycerol-3-phosphate 3-phosphatidyltransferase (PGS1, P25578); Phosphatidate cytidylyltransferase, mitochondrial (TAM41, P53230); Phosphatidylglycerophosphatase GEP4, mitochondrial (GEP4, P38812); Protein UPS1, mitochondrial (UPS1, Q05776); Mitochondrial distribution and morphology protein 34 (MDM34, P53083); Phosphatidate cytidylyltransferase (CDS1, P38221); Mitochondrial distribution and morphology protein 35 (MDM35, O60200); Maintenance of mitochondrial morphology protein 1 (MMM1, P41800); Mitochondrial distribution and morphology protein 10 (MDM10, P18409); Mitochondrial distribution and morphology protein 12 (MDM12, Q92328); Cardiolipin synthase (CMP-forming) (CRD1, Q07560); lipase Cldp1 (CENPK1137D_3078, N1P9W4); transacylase Taz1p (CENPK1137D_1833, N1NWI7)

## Metabolites
(2E)-Hexadecenoyl-CoA; 1-MLCL(0:0/16:0/16:0/16:0); 1-palmitoylglycerol 3-phosphate; 2-MLCL(16:0/16:0/16:0/0:0); CDP-DG(12:0/16:0); CDP-DG(16:1(11Z)/26:1(9Z)); CL(12:0/16:0/16:1(11Z)/26:1(9Z)); Coenzyme A; Cytidine monophosphate; Cytidine triphosphate; Glycerol 3-phosphate; Glycerone phosphate; Hydrogen Ion; NADP; NADPH; PA(12:0/16:0); PG(16:0/16:0); PGP(16:0/16:0); Palmityl-CoA; Phosphate; Pyrophosphate; Water

## References
PMID 8196651, PMID 7961476, PMID 15210723, PMID 7476212, PMID 8789261, PMID 9169874, PMID 11544256, PMID 8196765, PMID 24374639, PMID 7608137, PMID 1332308, PMID 8972579, PMID 8203164